Selenocompound metabolism in Campylobacter jejuni subsp. jejuni 81116
Subsystem of 407148.6 (emmamglass/PATHGENN), a genome-scale metabolic model of Campylobacter jejuni subsp. jejuni 81116. It holds 8 reactions and 17 genes.
The model file names no subsystems; reactions are grouped by the subsystem or pathway that their identifiers have in BiGG, VMH, KEGG or MetaCyc, so a group may be only a fragment of its pathway.
Gene identifiers with a prefix, such as bju:BJ6T_83700, appear to be sequence matches in KEGG and can belong to other species.

1. ATP:selenate adenylyltransferase (rxn23129_c), EC 2.7.7.4
   Selenate + ATP ⇌ PPi + Adenylylselenate  (cytosol)
   Genes: bju:BJ6T_83700 or ccoi:YSU_00810 or esa:ESA_00540 or cju:C8J_1510 or taz:TREAZ_1731 or ant:Arnit_3091 or pmob:HG718_01310 or cad:Curi_c25190

2. Hydrogen selenide:NADP+ oxidoreductase (rxn32752_c), EC 1.8.1.-, 1.8.1.9
   Selenite + 3 NADPH + 4 H+ ⇌ Selenide + 3 H2O + 3 NADP  (cytosol)
   Genes: tsm:ASU32_13775 or cju:C8J_0520 or cju:C8J_0143

3. Selenide,Water Dikinase (rxn27531_c), EC 2.7.9.3
   H2O + ATP + Selenide ⇌ Phosphate + AMP + H+ + Selenophosphate  (cytosol)
   Genes: cju:C8J_1407

4. Selenocysteine synthase (rxn35492_c), EC 2.9.1.1
   Selenophosphate + L-Seryl-tRNA(Sec) ⇌ Phosphate + L-Selenocysteinyl-tRNA(Sec) + 2 H+  (cytosol)
   Genes: cju:C8J_1296

5. methaneselenol:NADP+ oxidoreductase (rxn16213_c), EC 1.8.1.9
   Methylselenic acid + 2 NADPH + 3 H+ ⇌ Methaneselenol + 2 H2O + 2 NADP  (cytosol)
   Genes: tsm:ASU32_13775 or cju:C8J_0520 or cju:C8J_0143

6. Selenomethionine methanethiol-lyase (deaminating) (rxn03263_c), EC 4.4.1.1, 4.4.1.11
   Selenomethionine + H2O ⇌ Methaneselenol + NH3 + 2-Oxobutyrate  (cytosol)
   Genes: cbi:CLJ_B0032

7. Selenocystathionine L-homocysteine-lyase (deaminating) (rxn03379_c), EC 4.4.1.8
   Selenocystathionine + H2O ⇌ NH3 + Pyruvate + Selenohomocysteine  (cytosol)
   Genes: cju:C8J_1308

8. 5-methyltetrahydropteroyltri-L-glutamate:L-selenohomocysteine Se-methyltransferase (rxn16206_c), EC 2.1.1.13, 2.1.1.14
   5-Methyltetrahydropteroyltri-L-glutamate + Selenohomocysteine ⇌ Tetrahydropteroyltri-L-glutamate + Selenomethionine  (cytosol)
   Genes: daa:AKL17_2636 or cju:C8J_1145

Genes: cju:C8J_1296, bju:BJ6T_83700, ccoi:YSU_00810, esa:ESA_00540, cju:C8J_1510, taz:TREAZ_1731, ant:Arnit_3091, pmob:HG718_01310, cad:Curi_c25190, daa:AKL17_2636, cju:C8J_1145, tsm:ASU32_13775, cju:C8J_0520, cju:C8J_0143, cju:C8J_1407, cju:C8J_1308, cbi:CLJ_B0032